One subsystem of Nostoc-punctiforme (paromita98/RECONSTRUCTION-OF-GENOME-SCALE-METABOLIC-MODEL), a genome-scale metabolic model of Nostoc punctiforme: 13 reactions and 4 genes.

reaction | equation | compartment | EC | gene rule | PMID
4-Carboxymethylenebut-2-en-4-olide lactonohydrolase | H2O + 4-Carboxymethylenebut-2-en-4-olide -> H+ + Maleylacetate | cytosol | 3.1.1.45 | NC_010628_1_1606361_1607185 | -
3-oxoadipate:NAD+ oxidoreductase | H+ + NADH + Maleylacetate -> NAD + 3-Oxoadipate | cytosol | 1.3.1.32 | NC_010628_1_1438454_1439893 or NC_010628_1_5750483_5749086 or NC_010628_1_6551377_6552798 | -
3-oxoadipate:NADP+ oxidoreductase | H+ + NADPH + Maleylacetate -> NADP + 3-Oxoadipate | cytosol | 1.3.1.32 | NC_010628_1_1438454_1439893 or NC_010628_1_5750483_5749086 or NC_010628_1_6551377_6552798 | -
5-fluoromuconolactone lactonohydrolase | H2O + 5-Fluoromuconolactone <-> 2 H+ + F- + Maleylacetate | cytosol | 3.1.1.45 | NC_010628_1_1606361_1607185 | -
4-fluoromuconolactone lactonohydrolase | H2O + 4-Fluoromuconolactone <-> 2 H+ + F- + Maleylacetate | cytosol | 3.1.1.45 | NC_010628_1_1606361_1607185 | -
Protoanemonin lactonohydrolase | H2O + Protoanemonin -> H+ + cis-Acetylacrylate | cytosol | 3.1.1.45 | NC_010628_1_1606361_1607185 | -
rxn03801 | H2O + cis-2-Chlorodienelactone -> H+ + 2-Chloromaleylacetate | cytosol | 3.1.1.45 | NC_010628_1_1606361_1607185 | -
4-carboxymethylenebut-2-en-4-olide lactonohydrolase | H2O + 2,5-Dichloro-carboxymethylenebut-2-en-4-olide -> H+ + 2,5-Dichloro-4-oxohex-2-enedioate | cytosol | 3.1.1.45 | NC_010628_1_1606361_1607185 | -
4-carboxymethylenebut-2-en-4-olide lactonohydrolase | H2O + trans-4-Carboxymethylenebut-2-en-4-olide -> H+ + Maleylacetate | cytosol | 3.1.1.45 | NC_010628_1_1606361_1607185 | -
2,3,5-trichlorodienelactone lactonohydrolase | H2O + 2,3,5-Trichlorodienelactone -> H+ + 2,3,5-Trichloromaleylacetate | cytosol | 3.1.1.45 | NC_010628_1_1606361_1607185 | -
dienelactone hydrolase | H2O + 3-Chloro-2-methyldienelactone -> H+ + 3-Chloro-2-methylmaleylacetate | cytosol | 3.1.1.45 | NC_010628_1_1606361_1607185 | -
dienelactone hydrolase | H2O + 2-Chloro-5-methyl-cis-dienelactone -> H+ + 2-Chloro-5-methylmaleylacetate | cytosol | 3.1.1.45 | NC_010628_1_1606361_1607185 | -
maleylacetate reductase | H+ + NADH + 5-Methylmaleylacetate -> NAD + 2-Methyl-3-oxoadipate | cytosol | 1.3.1.32 | NC_010628_1_1438454_1439893 or NC_010628_1_5750483_5749086 or NC_010628_1_6551377_6552798 | -

Genes: NC_010628_1_1438454_1439893, NC_010628_1_5750483_5749086, NC_010628_1_6551377_6552798, NC_010628_1_1606361_1607185

Subsystem: 4-chlorocatechol degradation